EMBL GEMs Lactobacillus buchneri CD034: Folate Metabolism
Organism: Lactobacillus buchneri CD034
12 reactions and 8 genes.
The model file names no subsystems; reactions are grouped by the subsystem or pathway that their identifiers have in BiGG, VMH, KEGG or MetaCyc, so a group may be only a fragment of its pathway.

- ATP + Formate + 5,6,7,8-Tetrahydrofolate => 10-Formyltetrahydrofolate + ADP + Phosphate in the cytosol. Formate-tetrahydrofolate ligase (EC 6.3.4.3), encoded by WP_014939970.1 or WP_014940011.1.
- H2O + 5,10-Methenyltetrahydrofolate <=> 10-Formyltetrahydrofolate + H+ in the cytosol. Methenyltetrahydrofolate cyclohydrolase (EC 3.5.4.9), encoded by WP_014939970.1 or WP_014940011.1.
- Glycolaldehyde + H2O + NAD+ => Glycolate + 2 H+ + NADH in the cytosol. Glycolaldehyde dehydrogenase (EC 1.2.1.21), encoded by WP_014939706.1.
- Glycine + NAD+ + 5,6,7,8-Tetrahydrofolate => CO2 + 5,10-Methylenetetrahydrofolate + NADH + Ammonium in the cytosol. Glycine Cleavage System (EC 2.1.2.10), encoded by WP_014939430.1.
- 5,10-Methylenetetrahydrofolate + NADP+ <=> 5,10-Methenyltetrahydrofolate + NADPH in the cytosol. Methylenetetrahydrofolate dehydrogenase (NADP) (EC 1.5.1.5), encoded by WP_014940011.1.
- H2O + 5,10-Methenyltetrahydrofolate => 5-Formyltetrahydrofolate + H+ in the cytosol. Tetrahydrofolate aminomethyltransferase (EC 2.1.2.10), encoded by glyA.
- 5-Formyltetrahydrofolate + H+ => H2O + 5,10-Methenyltetrahydrofolate in the cytosol. Aminomethyltransferase (EC 2.1.2.10), encoded by WP_014940023.1.
- 5-Formyltetrahydrofolate + ATP => ADP + 5,10-Methenyltetrahydrofolate + Phosphate in the cytosol. 5 formethyltetrahydrofolate cyclo ligase (EC 6.3.3.2), encoded by WP_014940023.1.
- 5,10-Methylenetetrahydrofolate + NAD+ => 5,10-Methenyltetrahydrofolate + NADH in the cytosol. Methylenetetrahydrofolate dehydrogenase  NAD (EC 1.5.1.15), encoded by WP_014940011.1.
- 2 H+ + 5,10-Methylenetetrahydrofolate + NADPH => 5-Methyltetrahydrofolate + NADP+ in the cytosol. 5 10 methylenetetrahydrofolatereductase  NADPH (EC 1.5.1.20), encoded by metF.
- ATP + 2 Amino 4 hydroxy 6 hydroxymethyl 7 8 dihydropteridine => AMP + H+ + 2 Amino 4 hydroxy 6 hydroxymethyl 7 8 dihydropteridine diphosphate in the cytosol. 2-amino-4-hydroxy-6-hydroxymethyldihydropteridine diphosphokinase, no gene assigned.
- 4-Aminobenzoate + 2 Amino 4 hydroxy 6 hydroxymethyl 7 8 dihydropteridine diphosphate => Dihydropteroate + Diphosphate in the cytosol. Dihydropteroate synthase (EC 2.5.1.15), encoded by WP_014939977.1.